2702.467 (emmamglass/bacterialvaginosis_interactions): Thiamine metabolism
Organism: Gardnerella vaginalis
4 reactions and 3 genes.
The model file names no subsystems; reactions are grouped by the subsystem or pathway that their identifiers have in BiGG, VMH, KEGG or MetaCyc, so a group may be only a fragment of its pathway.
Identifiers like bmet:BMMGA3_07545 are KEGG genes, often of other species, which seem to stand in for this genome's matching genes.

reaction | equation | compartment | EC | gene rule | PMID
Hydroxyethylthiazole Kinase | 4-Methyl-5--2-hydroxyethyl-thiazole + ATP <=> 4-Methyl-5--2-phosphoethyl-thiazole + ADP + H+ | cytosol | 2.7.1.50 | bmet:BMMGA3_07545 | -
Rxnqt-4191.D | Thiamine phosphate + H2O => Thiamin + Phosphate + H+ | cytosol | 3.1.3.-, 3.1.3.100, 3.1.3.2 | psuu:Psuf_007680 | -
Thiamine Pyrophosphokinase | ATP + Thiamin <=> AMP + TPP + H+ | cytosol | 2.7.6.2 | gvg:HMPREF0421_21167 | -
Thiamin Diphosphate Phosphohydrolase | H2O + TPP <=> Phosphate + H+ + Thiamine phosphate | cytosol | 3.6.1.15 | psuu:Psuf_007680 | -